Microbial metabolism in diverse environments - Mycoplasmopsis verecunda
KEGG pathway mver01120
Organism: Mycoplasmopsis verecunda (Prokaryotes > Bacteria > Mycoplasmatota > Mycoplasmopsis)
Derived from the reference map by orthology, which does not show that the pathway is active here.
Class: Pathway map

[Reductive pentose phosphate cycle (Calvin cycle) (module M00165, partly present)]
(1) CO2 + D-Ribulose 1,5-bisphosphate <=> 3-Phospho-D-glycerate. Reaction R00024. No gene is listed for this step.
(2) 3-Phospho-D-glycerate <=> 3-Phospho-D-glyceroyl phosphate. ATP + 3-Phospho-D-glycerate <=> ADP + 3-Phospho-D-glyceroyl phosphate (R01512, EC 2.7.2.3). Catalysed by phosphoglycerate kinase: SAM46_01520.
(3) 3-Phospho-D-glyceroyl phosphate <=> D-Glyceraldehyde 3-phosphate. D-Glyceraldehyde 3-phosphate + Orthophosphate + NAD+ <=> 3-Phospho-D-glyceroyl phosphate + NADH + H+ (R01061, EC 1.2.1.12). Catalysed by glyceraldehyde 3-phosphate dehydrogenase (phosphorylating): gap (SAM46_02185).
(4) D-Glyceraldehyde 3-phosphate <=> Glycerone phosphate (R01015, EC 5.3.1.1). Catalysed by triosephosphate isomerase (TIM): tpiA (SAM46_01305).
(5) D-Glyceraldehyde 3-phosphate + Glycerone phosphate <=> D-Fructose 1,6-bisphosphate. D-Fructose 1,6-bisphosphate <=> Glycerone phosphate + D-Glyceraldehyde 3-phosphate (R01068, EC 4.1.2.13). Catalysed by fructose-bisphosphate aldolase, class II: fba (SAM46_02955).
(6) D-Fructose 1,6-bisphosphate <=> D-Fructose 6-phosphate. Reaction R00762. No gene is listed for this step.
(7) D-Fructose 6-phosphate + D-Glyceraldehyde 3-phosphate <=> D-Erythrose 4-phosphate + D-Xylulose 5-phosphate. Reaction R01067. No gene is listed for this step.
(8) D-Erythrose 4-phosphate + Glycerone phosphate <=> Sedoheptulose 1,7-bisphosphate. Sedoheptulose 1,7-bisphosphate <=> Glycerone phosphate + D-Erythrose 4-phosphate (R01829, EC 4.1.2.13). Catalysed by fructose-bisphosphate aldolase, class II: fba.
(9) From the product of step 7: D-Erythrose 4-phosphate + D-Fructose 6-phosphate <=> Sedoheptulose 7-phosphate + D-Glyceraldehyde 3-phosphate. Reaction R08575. No gene is listed for this step.
(10) From the product of step 8: Sedoheptulose 1,7-bisphosphate <=> Sedoheptulose 7-phosphate. Reaction R01845. No gene is listed for this step.
(11) Sedoheptulose 7-phosphate + D-Glyceraldehyde 3-phosphate <=> D-Ribose 5-phosphate + D-Xylulose 5-phosphate. Reaction R01641. No gene is listed for this step.
(12) D-Ribose 5-phosphate <=> D-Ribulose 5-phosphate (R01056, EC 5.3.1.6). Catalysed by ribose 5-phosphate isomerase B: SAM46_02765.
(13) From the product of step 11: D-Xylulose 5-phosphate <=> D-Ribulose 5-phosphate. D-Ribulose 5-phosphate <=> D-Xylulose 5-phosphate (R01529, EC 5.1.3.1). Catalysed by ribulose-phosphate 3-epimerase: SAM46_00660.
(14) D-Ribulose 5-phosphate <=> D-Ribulose 1,5-bisphosphate. Reaction R01523. No gene is listed for this step.

[Further reactions]
* Glycine <=> L-Serine. 5,10-Methylenetetrahydrofolate + Glycine + H2O <=> Tetrahydrofolate + L-Serine (R00945, EC 2.1.2.1). Catalysed by glycine hydroxymethyltransferase: glyA (SAM46_02040).
* 2-Phospho-D-glycerate <=> Phosphoenolpyruvate. 2-Phospho-D-glycerate <=> Phosphoenolpyruvate + H2O (R00658, EC 4.2.1.11). Catalysed by enolase 1/2/3: eno (SAM46_00120).
* D-Fructose 6-phosphate <=> alpha-D-Glucose 6-phosphate. alpha-D-Glucose 6-phosphate <=> D-Fructose 6-phosphate (R13199, EC 5.3.1.9). Catalysed by glucose-6-phosphate isomerase: SAM46_02720.
* alpha-D-Glucose 6-phosphate <=> beta-D-Glucose 6-phosphate (R02739, EC 5.3.1.9). Catalysed by glucose-6-phosphate isomerase: SAM46_02720.
* Acetate <=> Acetyl phosphate. ATP + Acetate <=> ADP + Acetyl phosphate (R00315, EC 2.7.2.1). Catalysed by acetate kinase: SAM46_00460.
* 10-Formyltetrahydrofolate <=> 5,10-Methenyltetrahydrofolate. 5,10-Methenyltetrahydrofolate + H2O <=> 10-Formyltetrahydrofolate + H+ (R01655, EC 3.5.4.9). Catalysed by methylenetetrahydrofolate dehydrogenase (NADP+) / methenyltetrahydrofolate cyclohydrolase: SAM46_02970.
* 5,10-Methenyltetrahydrofolate <=> 5,10-Methylenetetrahydrofolate. 5,10-Methylenetetrahydrofolate + NADP+ <=> 5,10-Methenyltetrahydrofolate + NADPH (R01220, EC 1.5.1.5). Catalysed by methylenetetrahydrofolate dehydrogenase (NADP+) / methenyltetrahydrofolate cyclohydrolase: SAM46_02970.
* Acetaldehyde <=> Acetate. Acetaldehyde + NAD+ + H2O <=> Acetate + NADH + H+ (R00710, EC 1.2.1.3). Catalysed by aldehyde dehydrogenase (NAD+): SAM46_00200.
* Pyruvate <=> Phosphoenolpyruvate. ATP + Pyruvate <=> ADP + Phosphoenolpyruvate (R00200, EC 2.7.1.40). Catalysed by pyruvate kinase: pyk (SAM46_00480).
* L-Glutamate <=> 4-Aminobutanoate. L-Glutamate <=> 4-Aminobutanoate + CO2 (R00261, EC 4.1.1.15). Catalysed by glutamate decarboxylase: SAM46_03325.
* D-Fructose 6-phosphate <=> D-Erythrose 4-phosphate. D-Fructose 6-phosphate + Orthophosphate <=> Acetyl phosphate + D-Erythrose 4-phosphate + H2O (R00761, EC 4.1.2.22). Catalysed by xylulose-5-phosphate/fructose-6-phosphate phosphoketolase: SAM46_00190.
* D-Ribose 5-phosphate <=> 5-Phospho-alpha-D-ribose 1-diphosphate. ATP + D-Ribose 5-phosphate <=> AMP + 5-Phospho-alpha-D-ribose 1-diphosphate (R01049, EC 2.7.6.1). Catalysed by ribose-phosphate pyrophosphokinase: SAM46_00735.
* L-Serine <=> 5,10-Methylenetetrahydromethanopterin. L-Serine + 5,6,7,8-Tetrahydromethanopterin <=> 5,10-Methylenetetrahydromethanopterin + Glycine + H2O (R09099, EC 2.1.2.1). Catalysed by glycine hydroxymethyltransferase: glyA.
* 2-Phospho-D-glycerate <=> 3-Phospho-D-glycerate (R01518, EC 5.4.2.12). Catalysed by 2,3-bisphosphoglycerate-independent phosphoglycerate mutase: gpmI (SAM46_02000).
* alpha-D-Glucose 6-phosphate <=> beta-D-Fructose 6-phosphate (R02740, EC 5.3.1.9). Catalysed by glucose-6-phosphate isomerase: SAM46_02720.
* 3'-Phosphoadenylyl sulfate <=> Adenylyl sulfate. 3'-Phosphoadenylyl sulfate + H2O <=> Adenylyl sulfate + Orthophosphate (R00508, EC 3.1.3.7). Catalysed by bifunctional oligoribonuclease and PAP phosphatase NrnA: SAM46_03095, SAM46_03100.
* (R)-Lactate <=> Pyruvate. (R)-Lactate + NAD+ <=> Pyruvate + NADH + H+ (R00704, EC 1.1.1.28). Catalysed by D-lactate dehydrogenase: SAM46_03425.
* D-Fructose 1-phosphate <=> Glycerone phosphate. D-Fructose 1-phosphate <=> Glycerone phosphate + D-Glyceraldehyde (R02568, EC 4.1.2.13). Catalysed by fructose-bisphosphate aldolase, class II: fba.
* D-Allose 6-phosphate <=> D-Allulose 6-phosphate (R09030, EC 5.3.1.6). Catalysed by ribose 5-phosphate isomerase B: SAM46_02765.
* Chloroacetaldehyde <=> Chloroacetic acid. Chloroacetaldehyde + NAD+ + H2O <=> Chloroacetic acid + NADH + H+ (R05286, EC 1.2.1.3). Catalysed by aldehyde dehydrogenase (NAD+): SAM46_00200.
* trans-3-Chloroallyl aldehyde <=> trans-3-Chloroacrylic acid. trans-3-Chloroallyl aldehyde + H2O <=> trans-3-Chloroacrylic acid + 2 H+ (R05237, EC 1.2.1.3). Catalysed by aldehyde dehydrogenase (NAD+): SAM46_00200.
* cis-3-Chloroallyl aldehyde <=> cis-3-Chloroacrylic acid. cis-3-Chloroallyl aldehyde + H2O <=> cis-3-Chloroacrylic acid + 2 H+ (R05238, EC 1.2.1.3). Catalysed by aldehyde dehydrogenase (NAD+): SAM46_00200.
